# beta-Alanine metabolism - Myroides sp. ZB35
KEGG pathway myz00410
Organism: Myroides sp. ZB35 (Prokaryotes > Bacteria > Bacteroidota > Myroides)
Derived from the reference map by orthology, which does not show that the pathway is active here.
Class: Metabolism > Metabolism of other amino acids

## Reactions
- beta-Alanine => Pantothenate. ATP + (R)-Pantoate + beta-Alanine <=> AMP + Diphosphate + Pantothenate (R02473, EC 6.3.2.1). Catalysed by pantoate--beta-alanine ligase: BK054_06050.
- L-Aspartate => beta-Alanine. L-Aspartate <=> beta-Alanine + CO2 (R00489, EC 4.1.1.11). Catalysed by aspartate 1-decarboxylase: BK054_06045.
- 3-Aminopropanal => beta-Alanine. 3-Aminopropanal + NAD+ + H2O <=> beta-Alanine + NADH + H+ (R00904, EC 1.2.1.3). Catalysed by aldehyde dehydrogenase (NAD+): BK054_12625.
- 4-Aminobutyraldehyde => 4-Aminobutanoate. 4-Aminobutyraldehyde + NAD+ + H2O <=> 4-Aminobutanoate + NADH + H+ (R02549, EC 1.2.1.3). Catalysed by aldehyde dehydrogenase (NAD+): BK054_12625.

## Compounds on the reference map, across all species
Acetyl-CoA; L-Aspartate; Malonyl-CoA; beta-Alanine; Propanoyl-CoA; Uracil; L-Histidine; 3-Oxopropanoate; Spermidine; 4-Aminobutanoate; Malonate; Carnosine; 5,6-Dihydrouracil; 4-Aminobutyraldehyde; Spermine; Propynoate; Pantothenate; Propenoyl-CoA; 1,3-Diaminopropane; 3-Hydroxypropanoate; N-Acetyl-beta-alanine; beta-Alanyl-N(pi)-methyl-L-histidine; beta-Alanyl-CoA; 3-Ureidopropionate; D-4'-Phosphopantothenate; Quinolinate; beta-Alanyl-L-arginine; beta-Alanyl-L-lysine; 3-Aminopropanal; 3-Hydroxypropionyl-CoA; beta-Nitropropanoate; 3-Aminopropiononitrile

## Related pathways
- Fatty acid biosynthesis; Pyrimidine metabolism; Alanine, aspartate and glutamate metabolism; Arginine and proline metabolism; Cyanoamino acid metabolism; Propanoate metabolism; Pantothenate and CoA biosynthesis
